Pentose phosphate pathway - Pseudomonas sp. KUIN-1
KEGG pathway psku00030
Organism: Pseudomonas sp. KUIN-1 (Prokaryotes > Bacteria > other Gammaproteobacteria > Pseudomonas)
Derived from the reference map by orthology, which does not show that the pathway is active here.
Class: Metabolism > Carbohydrate metabolism

Pentose phosphate pathway (Pentose phosphate cycle) (module M00004, complete in this genome)
(1) beta-D-Glucose 6-phosphate => D-Glucono-1,5-lactone 6-phosphate. beta-D-Glucose 6-phosphate + NADP+ <=> D-Glucono-1,5-lactone 6-phosphate + NADPH + H+ (R02736, EC 1.1.1.363, 1.1.1.49). Catalysed by glucose-6-phosphate 1-dehydrogenase: zwf_2 (KUIN1_29060), zwf_1 (KUIN1_11660). Alternatively: beta-D-Glucose 6-phosphate + NAD+ <=> D-Glucono-1,5-lactone 6-phosphate + NADH + H+ (R10907, EC 1.1.1.363). Catalysed by glucose-6-phosphate 1-dehydrogenase: zwf_2, zwf_1.
(2) D-Glucono-1,5-lactone 6-phosphate => 6-Phospho-D-gluconate. D-Glucono-1,5-lactone 6-phosphate + H2O <=> 6-Phospho-D-gluconate (R02035, EC 3.1.1.31). Catalysed by 6-phosphogluconolactonase: KUIN1_11670; 6-phosphogluconolactonase: KUIN1_24910, KUIN1_16940.
(3) 6-Phospho-D-gluconate => D-Ribulose 5-phosphate. 6-Phospho-D-gluconate + NADP+ <=> D-Ribulose 5-phosphate + CO2 + NADPH + H+ (R01528, EC 1.1.1.44). Catalysed by 6-phosphogluconate dehydrogenase: KUIN1_29070. Alternatively: 6-Phospho-D-gluconate + NAD+ <=> D-Ribulose 5-phosphate + CO2 + NADH + H+ (R10221, EC 1.1.1.343). Catalysed by 6-phosphogluconate dehydrogenase: KUIN1_29070.
(4) D-Ribulose 5-phosphate <=> D-Xylulose 5-phosphate (R01529, EC 5.1.3.1). Catalysed by ribulose-phosphate 3-epimerase: KUIN1_46120.
(5) From the product of step 3: D-Ribulose 5-phosphate <=> D-Ribose 5-phosphate. D-Ribose 5-phosphate <=> D-Ribulose 5-phosphate (R01056, EC 5.3.1.6). Catalysed by ribose 5-phosphate isomerase A: rpiA (KUIN1_48930); ribose 5-phosphate isomerase B: KUIN1_25560.
(6) D-Ribose 5-phosphate + D-Xylulose 5-phosphate <=> Sedoheptulose 7-phosphate + D-Glyceraldehyde 3-phosphate. Sedoheptulose 7-phosphate + D-Glyceraldehyde 3-phosphate <=> D-Ribose 5-phosphate + D-Xylulose 5-phosphate (R01641, EC 2.2.1.1). Catalysed by transketolase: KUIN1_47990, y4mN (KUIN1_12290), y4mO (KUIN1_12300).
(7) Sedoheptulose 7-phosphate + D-Glyceraldehyde 3-phosphate <=> D-Erythrose 4-phosphate + D-Fructose 6-phosphate (R08575, EC 2.2.1.2). Catalysed by transaldolase: tal (KUIN1_19030).
(8) D-Erythrose 4-phosphate + D-Xylulose 5-phosphate <=> D-Fructose 6-phosphate + D-Glyceraldehyde 3-phosphate. D-Fructose 6-phosphate + D-Glyceraldehyde 3-phosphate <=> D-Erythrose 4-phosphate + D-Xylulose 5-phosphate (R01067, EC 2.2.1.1). Catalysed by transketolase: KUIN1_47990, y4mN, y4mO.
(9) D-Fructose 6-phosphate <=> alpha-D-Glucose 6-phosphate. alpha-D-Glucose 6-phosphate <=> D-Fructose 6-phosphate (R13199, EC 5.3.1.9). Catalysed by glucose-6-phosphate isomerase: pgi (KUIN1_08410).
(10) alpha-D-Glucose 6-phosphate <=> beta-D-Glucose 6-phosphate (R02739, EC 5.3.1.9). Catalysed by glucose-6-phosphate isomerase: pgi.

Entner-Doudoroff pathway, glucose-6P => glyceraldehyde-3P + pyruvate (module M00008, complete in this genome)
(1) beta-D-Glucose 6-phosphate => D-Glucono-1,5-lactone 6-phosphate. Reaction R02736 (zwf_2, zwf_1), as in step 1 of module M00004.
(2) D-Glucono-1,5-lactone 6-phosphate => 6-Phospho-D-gluconate. Reaction R02035 (KUIN1_11670, KUIN1_24910, KUIN1_16940), as in step 2 of module M00004.
(3) 6-Phospho-D-gluconate => 2-Dehydro-3-deoxy-6-phospho-D-gluconate. 6-Phospho-D-gluconate <=> 2-Dehydro-3-deoxy-6-phospho-D-gluconate + H2O (R02036, EC 4.2.1.12). Catalysed by phosphogluconate dehydratase: KUIN1_11530.
(4) 2-Dehydro-3-deoxy-6-phospho-D-gluconate <=> D-Glyceraldehyde 3-phosphate + Pyruvate (R05605, EC 4.1.2.14). Catalysed by 2-dehydro-3-deoxyphosphogluconate aldolase / (4S)-4-hydroxy-2-oxoglutarate aldolase: KUIN1_11680.

Further reactions
D-Fructose 1,6-bisphosphate <=> D-Glyceraldehyde 3-phosphate. D-Fructose 1,6-bisphosphate <=> Glycerone phosphate + D-Glyceraldehyde 3-phosphate (R01068, EC 4.1.2.13). Catalysed by fructose-bisphosphate aldolase, class II: KUIN1_47930.
D-Ribose 5-phosphate <=> 5-Phospho-alpha-D-ribose 1-diphosphate. ATP + D-Ribose 5-phosphate <=> AMP + 5-Phospho-alpha-D-ribose 1-diphosphate (R01049, EC 2.7.6.1). Catalysed by ribose-phosphate pyrophosphokinase: prs (KUIN1_09840).
2-Dehydro-3-deoxy-D-gluconate => 2-Dehydro-3-deoxy-6-phospho-D-gluconate. ATP + 2-Dehydro-3-deoxy-D-gluconate <=> ADP + 2-Dehydro-3-deoxy-6-phospho-D-gluconate (R01541, EC 2.7.1.45). Catalysed by 2-dehydro-3-deoxygluconokinase: KUIN1_25100.
D-Fructose 1,6-bisphosphate => D-Fructose 6-phosphate. D-Fructose 1,6-bisphosphate + H2O <=> D-Fructose 6-phosphate + Orthophosphate (R00762, EC 3.1.3.11). Catalysed by fructose-1,6-bisphosphatase I: fbp (KUIN1_03790).
alpha-D-Glucose 6-phosphate <=> beta-D-Fructose 6-phosphate (R02740, EC 5.3.1.9). Catalysed by glucose-6-phosphate isomerase: pgi.
D-Gluconic acid => 6-Phospho-D-gluconate. ATP + D-Gluconic acid <=> ADP + 6-Phospho-D-gluconate (R01737, EC 2.7.1.12). Catalysed by gluconokinase: KUIN1_32970.
D-Gluconic acid <=> 2-Keto-D-gluconic acid. D-Gluconic acid + NADP+ <=> 2-Keto-D-gluconic acid + NADPH + H+ (R01739, EC 1.1.1.215). Catalysed by glyoxylate/hydroxypyruvate/2-ketogluconate reductase: KUIN1_10820.
D-Glucono-1,5-lactone => D-Gluconic acid. D-Glucono-1,5-lactone + H2O <=> D-Gluconic acid (R01519, EC 3.1.1.17). Catalysed by gluconolactonase: KUIN1_22330, KUIN1_07780.
D-Ribose <=> D-Ribose 5-phosphate. ATP + D-Ribose <=> ADP + D-Ribose 5-phosphate (R01051, EC 2.7.1.15). Catalysed by ribokinase: rbsK_1 (KUIN1_21460), rbsK_2 (KUIN1_44900).
alpha-D-Ribose 1-phosphate <=> D-Ribose 5-phosphate (R01057, EC 5.4.2.2). Catalysed by phosphoglucomutase: KUIN1_28250; phosphomannomutase / phosphoglucomutase: KUIN1_02190.
beta-D-Glucose <=> D-Glucono-1,5-lactone. beta-D-Glucose + NAD+ <=> D-Glucono-1,5-lactone + NADH + H+ (R01520, EC 1.1.1.47). Catalysed by glucose 1-dehydrogenase: KUIN1_22950.
beta-D-Glucose <=> D-Glucono-1,5-lactone. beta-D-Glucose + NADP+ <=> D-Glucono-1,5-lactone + NADPH + H+ (R01521, EC 1.1.1.47). Catalysed by glucose 1-dehydrogenase: KUIN1_22950.
2-Amino-2-deoxy-D-gluconate => 2-Dehydro-3-deoxy-D-gluconate. 2-Amino-2-deoxy-D-gluconate <=> 2-Dehydro-3-deoxy-D-gluconate + Ammonia (R01544, EC 4.3.1.9). Catalysed by glucosaminate ammonia-lyase: KUIN1_10540.
2-Deoxy-D-ribose 5-phosphate <=> D-Glyceraldehyde 3-phosphate. 2-Deoxy-D-ribose 5-phosphate <=> D-Glyceraldehyde 3-phosphate + Acetaldehyde (R01066, EC 4.1.2.4). Catalysed by deoxyribose-phosphate aldolase: deoC (KUIN1_44940), KUIN1_08560.
Deoxyribose <=> 2-Deoxy-D-ribose 5-phosphate. 2-Deoxy-D-ribose 5-phosphate + ADP <=> Deoxyribose + ATP (R02750, EC 2.7.1.15, 2.7.1.229). Catalysed by ribokinase: rbsK_1, rbsK_2.
D-Glucose => D-Glucono-1,5-lactone. D-Glucose + Ubiquinone <=> D-Glucono-1,5-lactone + Ubiquinol (R06620, EC 1.1.5.2). Catalysed by quinoprotein glucose dehydrogenase: KUIN1_25580, KUIN1_39030.
D-Ribose 1,5-bisphosphate => 5-Phospho-alpha-D-ribose 1-diphosphate. D-Ribose 1,5-bisphosphate + ATP <=> 5-Phospho-alpha-D-ribose 1-diphosphate + ADP (R06836, EC 2.7.4.23). Catalysed by ribose 1,5-bisphosphokinase: phnN (KUIN1_22560).

Modules complete in this genome
Pentose phosphate pathway (Pentose phosphate cycle) (M00004)
PRPP biosynthesis, ribose-5P => PRPP (M00005)
Pentose phosphate pathway, oxidative phase, glucose-6P => ribulose-5P (M00006)
Pentose phosphate pathway, non-oxidative phase, fructose-6P => ribose-5P (M00007)
Entner-Doudoroff pathway, glucose-6P => glyceraldehyde-3P + pyruvate (M00008)
